AGORA2 Pseudomonas aeruginosa MRW44 1: Folate metabolism
Organism: Pseudomonas aeruginosa MRW44 1
30 reactions and 37 genes.
Reactions are grouped by the subsystem they have in other AGORA2 strains.

- chorismate + L-glutamine → 4-amino-4-deoxychorismate + L-glutamate in the cytoplasm. 4-amino-4-deoxychorismate synthase (EC 2.6.1.85), encoded by 1198629.3.2487_22.peg or 1198629.3.4111_21.peg.
- 4-amino-4-deoxychorismate → 4-Aminobenzoate + H+ + Pyruvate in the cytoplasm. 4-aminobenzoate synthase (EC 4.1.3.38), encoded by 1198629.3.941.peg.
- 2-Amino-4-hydroxy-6-hydroxymethyl-7,8-dihydropteridine + 4-Aminobenzoate → Dihydropteroate + H2O in the cytoplasm. dihydropteroate synthase (EC 2.5.1.15), encoded by WP_003113907.1 or A542_RS0125120.
- ATP + Dihydropteroate + L-glutamate → ADP + 7,8-Dihydrofolate + H+ + phosphate in the cytoplasm. dihydrofolate synthase (EC 6.3.2.12), encoded by 1198629.3.789_11_19.peg.
- 7,8-Dihydrofolate + NADP+ ⇌ Folate + NADPH in the cytoplasm. dihydrofolate reductase (EC 1.5.1.3), encoded by A542_RS0128135 or WP_003084430.1 or A542_RS0122860.
- 7,8-Dihydrofolate + H+ + NADPH ⇌ NADP+ + 5,6,7,8-Tetrahydrofolate in the cytoplasm. Dihydrofolate Reductase (EC 1.5.1.3), encoded by 1198629.3.4618_12.peg or 1198629.3.5815_12.peg.
- 5-formyltetrahydrofolate(2-) + L-glutamate ⇌ H+ + N-Formyl-L-glutamate + 5,6,7,8-Tetrahydrofolate in the cytoplasm. 5-Formyltetrahydrofolate:L-glutamate N-formiminotransferase, encoded by A542_RS0119170 or WP_003114642.1.
- ATP + L-glutamate + 5,6,7,8-Tetrahydrofolate → ADP + H+ + phosphate + Tetrahydrofolyl-[Glu](2) in the cytoplasm. TetrahydrofolateL-glutamate gamma-ligase (ADP-forming) (EC 6.3.2.17), encoded by 1198629.3.789_11_19.peg.
- 5-Formiminotetrahydrofolate + L-glutamate ⇌ N-Formimidoyl-L-glutamate + H+ + 5,6,7,8-Tetrahydrofolate in the cytoplasm. Glutamate formiminotransferase (EC 2.1.2.5) @ Glutamate formyltransferase, encoded by A542_RS0119170 or WP_003114642.1.
- Glycine + NAD+ + 5,6,7,8-Tetrahydrofolate → CO2 + 5,10-Methylenetetrahydrofolate + NADH + Ammonium in the cytoplasm. Glycine Cleavage System (EC 2.1.2.10), encoded by WP_003112584.1 or A542_RS0116700.
- 5-Methyltetrahydrofolate + NADP+ ⇌ 2 H+ + 5,10-Methylenetetrahydrofolate + NADPH in the cytoplasm. methylenetetrahydrofolate reductase NADPH2 (EC 1.5.1.20), encoded by A542_RS0123270.
- 5,10-Methylenetetrahydrofolate + NADP+ ⇌ 5,10-Methenyltetrahydrofolate + NADPH in the cytoplasm. Methylenetetrahydrofolate Dehydrogenase (NADP) (EC 1.5.1.5), encoded by A542_RS0112555 and A542_RS0112555.
- 5-formyltetrahydrofolate(2-) + H+ ⇌ H2O + 5,10-Methenyltetrahydrofolate in the cytoplasm. aminomethyltransferase, encoded by WP_003112584.1 or A542_RS0116700.
- H2O + 5,10-Methenyltetrahydrofolate ⇌ 10-Formyltetrahydrofolate + H+ in the cytoplasm. Methenyltetrahydrofolate Cyclohydrolase (EC 3.5.4.9), encoded by A542_RS0112555 and A542_RS0112555.
- 10-Formyltetrahydrofolate + ATP + 4 L-glutamate → 10-formyltetrahydrofolate-[Glu](5) + ADP + 3 H2O + H+ + phosphate in the cytoplasm. Folylpolyglutamate Synthetase (10Fthf) (EC 6.3.2.17), encoded by A542_RS0103940 and A542_RS0103940.
- 10-Formyltetrahydrofolate + H2O → Formate + H+ + 5,6,7,8-Tetrahydrofolate in the cytoplasm. formyltetrahydrofolate deformylase (EC 3.5.1.10), encoded by A542_RS0120020 or WP_003096786.1 or A542_RS0114610 or WP_003101174.1.
- ATP + 7,8-Dihydrofolate + Formate ⇌ 10-Formyldihydrofolate + ADP + phosphate in the cytoplasm. Formate:dihydrofolate ligase (ADP-forming), encoded by WP_003111415.1.
- N2-Formyl-N1-(5-phospho-D-ribosyl)glycinamide + 2 H+ + 5,6,7,8-Tetrahydrofolate ⇌ N1-(5-Phospho-D-ribosyl)glycinamide + H2O + 5,10-Methenyltetrahydrofolate in the cytoplasm. rxn03005, encoded by WP_003112584.1 or A542_RS0116700.
- 2-Amino-4-hydroxy-6-hydroxymethyl-7,8-dihydropteridine diphosphate + 4-Aminobenzoate → Dihydropteroate + Diphosphate in the cytoplasm. dihydropteroate synthase (EC 2.5.1.15), encoded by 1198629.3.5083.peg.
- 7,8-dihydroneopterin 3-triphosphate(4-) + 3 H2O → Dihydroneopterin + 2 H+ + 3 phosphate in the cytoplasm. alkaline phosphatase (Dihydroneopterin) (EC 3.1.3.1), encoded by WP_003113164.1 or A542_RS0124870.
- Dihydroneopterin → 2-Amino-4-hydroxy-6-hydroxymethyl-7,8-dihydropteridine + glycolaldehyde in the cytoplasm. dihydroneopterin aldolase (EC 4.1.2.25), encoded by 1198629.3.4174_7.peg.
- 2-Amino-4-hydroxy-6-hydroxymethyl-7,8-dihydropteridine + ATP → 2-Amino-4-hydroxy-6-hydroxymethyl-7,8-dihydropteridine diphosphate + AMP + H+ in the cytoplasm. 2-amino-4-hydroxy-6-hydroxymethyldihydropteridine diphosphokinase (EC 2.7.6.3), encoded by 1198629.3.4173.peg or 1198629.3.5105.peg.
- meso-2,6-Diaminoheptanedioate + H2O + NADP+ ⇌ H+ + L-2-Amino-6-oxopimelate + NADPH + Ammonium in the cytoplasm. Meso-diaminopimelate D-dehydrogenase (EC 1.4.1.16), encoded by 1198629.3.507.peg.
- 7,8-dihydroneopterin 3-triphosphate(4-) + H2O → Dihydroneopterin monophosphate + H+ + Diphosphate in the cytoplasm. Dihydroneopterin triphosphate pyrophosphatase (EC 3.6.1.-), no gene assigned.
- Dihydroneopterin monophosphate + H2O → Dihydroneopterin + phosphate in the cytoplasm. Dihydroneopterin monophosphate dephosphorylase (EC 3.6.1.-), no gene assigned.
- 5-formyltetrahydrofolate(2-) + ATP → ADP + 5,10-Methenyltetrahydrofolate + phosphate in the cytoplasm. 5-Formethyltetrahydrofolate Cyclo-Ligase (EC 6.3.3.2), encoded by WP_003096321.1 or A542_RS0102225 or WP_003084901.1 or WP_003113559.1.
- GTP + H2O → Formamidopyrimidine nucleoside triphosphate in the cytoplasm. GTP 7, 8-8, 9-Dihydrolase (EC 3.5.4.16), encoded by A542_RS0111920 or A542_RS0128140 or A542_RS0119415.
- Formamidopyrimidine nucleoside triphosphate + H2O → 2,5-Diaminopyrimidine nucleoside triphosphate + Formate + H+ in the cytoplasm. Formamidopyrimidine Nucleoside Triphosphate 7, 8-8, 9-Dihydrolase (EC 3.5.4.16), encoded by A542_RS0128140 or A542_RS0111920 or A542_RS0119415.
- 2,5-Diaminopyrimidine nucleoside triphosphate → 2,5-Diamino-6-(5-triphosphoryl-3,4-trihydroxy-2-oxopentyl)- amino-4-oxopyrimidine in the cytoplasm. GTP 7, 8-8, 9-Dihydrolase (EC 3.5.4.16), encoded by A542_RS0128140 or A542_RS0111920 or A542_RS0119415.
- 7,8-dihydroneopterin 3-triphosphate(4-) + H2O → 2,5-Diamino-6-(5-triphosphoryl-3,4-trihydroxy-2-oxopentyl)- amino-4-oxopyrimidine in the cytoplasm. 2-Amino-4-Hydroxy-6- (Erythro-1, 2, 3-Trihydroxypropyl) Dihydropteridine Triphosphate 7, 8-8, 9-Dihydrolase (EC 3.5.4.16), encoded by A542_RS0128140 or A542_RS0111920 or A542_RS0119415.